# Cardiolipin Biosynthesis CL(i-14:0/a-17:0/i-15:0/i-21:0) (SMP0061605, PW062557)

Organism: Homo sapiens
Category: Disease

## Description
Cardiolipin (CL) is an important component of the inner mitochondrial membrane where it constitutes about 20% of the total lipid composition. It is essential for the optimal function of numerous enzymes that are involved in mitochondrial energy metabolism. (Wikipedia) Cardiolipin biosynthesis occurs mainly in the mitochondria, but there also exists an alternative synthesis route for CDP-diacylglycerol that takes place in the endoplasmic reticulum. This second route may supplement this pathway. All membrane-localized enzymes are coloured dark green in the image. First, dihydroxyacetone phosphate (or glycerone phosphate) from glycolysis is used by the cytosolic enzyme glycerol-3-phosphate dehydrogenase [NAD(+)] to synthesize sn-glycerol 3-phosphate. Second, the mitochondrial outer membrane enzyme glycerol-3-phosphate acyltransferase esterifies an acyl-group to the sn-1 position of sn-glycerol 3-phosphate to form 1-acyl-sn-glycerol 3-phosphate (lysophosphatidic acid or LPA). Third, the enzyme 1-acyl-sn-glycerol-3-phosphate acyltransferase converts LPA into phosphatidic acid (PA or 1,2-diacyl-sn-glycerol 3-phosphate) by esterifying an acyl-group to the sn-2 position of the glycerol backbone. PA is then transferred to the inner mitochondrial membrane to continue cardiolipin synthesis. Fourth, magnesium-dependent phosphatidate cytidylyltransferase catalyzes the conversion of PA into CDP-diacylglycerol. Fifth, CDP-diacylglycerol--glycerol-3-phosphate 3-phosphatidyltransferase synthesizes phosphatidylglycerophosphate (PGP). Sixth, phosphatidylglycerophosphatase and protein-tyrosine phosphatase dephosphorylates PGP to form phosphatidylglycerol (PG). Last, cardiolipin synthase catalyzes the synthesis of cardiolipin by transferring a phosphatidyl group from a second CDP-diacylglycerol to PG. It requires a divalent metal cation cofactor. Newly synthesized cardiolipins undergo remodeling, a process carried out by the enzyme tafazzin. A mutated tafazzin gene disrupts this post-synthetic remodeling and causes Barth syndrome (BTHS), an X-linked human disease (PMID: 16973164). BTHS patients seem to lack acyl specificity and consequently, many potential cardiolipin species can exist (PMID: 16226238).

## Proteins
Phosphatidate cytidylyltransferase 2 (CDS2, O95674); Cardiolipin synthase (CRLS1, Q9UJA2); CDP-diacylglycerol--glycerol-3-phosphate 3-phosphatidyltransferase, mitochondrial (PGS1, Q32NB8); Glycerol-3-phosphate acyltransferase 1, mitochondrial (GPAM, Q9HCL2); Glycerol-3-phosphate dehydrogenase [NAD(+)], cytoplasmic (GPD1, P21695); Phosphatidylglycerophosphatase and protein-tyrosine phosphatase 1 (PTPMT1, Q8WUK0); 1-acyl-sn-glycerol-3-phosphate acyltransferase epsilon (AGPAT5, Q9NUQ2)

## Metabolites
Anteisoheptadecanoyl-CoA; CDP-DG(i-14:0/a-17:0); CDP-DG(i-15:0/i-21:0); CL(i-14:0/a-17:0/i-15:0/i-21:0); Coenzyme A; Cytidine monophosphate; Cytidine triphosphate; Dihydroxyacetone phosphate; Glycerol 3-phosphate; Hydrogen Ion; Isotetradecanoyl-CoA; LPA(i-14:0/0:0); NAD; NADH; PA(i-14:0/a-17:0); PG(i-14:0/a-17:0); PGP(i-14:0/a-17:0); Phosphate; Pyrophosphate; Water

## Reactions and transport
1. NADH + Dihydroxyacetone phosphate + Hydrogen Ion => NAD + Glycerol 3-phosphate; enzyme: Glycerol-3-phosphate dehydrogenase [NAD(+)], cytoplasmic (GPD1)
2. Isotetradecanoyl-CoA + Glycerol 3-phosphate => Coenzyme A + LPA(i-14:0/0:0); enzyme: Glycerol-3-phosphate acyltransferase 1, mitochondrial (GPAM)
3. LPA(i-14:0/0:0) + Anteisoheptadecanoyl-CoA => Coenzyme A + PA(i-14:0/a-17:0); enzyme: 1-acyl-sn-glycerol-3-phosphate acyltransferase epsilon (AGPAT5)
4. PA(i-14:0/a-17:0) + Cytidine triphosphate => CDP-DG(i-14:0/a-17:0) + Pyrophosphate; enzyme: Phosphatidate cytidylyltransferase 2 (CDS2); EC 2.7.7.41
5. CDP-DG(i-14:0/a-17:0) + Glycerol 3-phosphate => Cytidine monophosphate + PGP(i-14:0/a-17:0); enzyme: CDP-diacylglycerol--glycerol-3-phosphate 3-phosphatidyltransferase, mitochondrial (PGS1); EC 2.7.8.5
6. Water + PGP(i-14:0/a-17:0) => PG(i-14:0/a-17:0) + Phosphate; enzyme: Phosphatidylglycerophosphatase and protein-tyrosine phosphatase 1 (PTPMT1)
7. PG(i-14:0/a-17:0) + CDP-DG(i-15:0/i-21:0) => Cytidine monophosphate + CL(i-14:0/a-17:0/i-15:0/i-21:0); enzyme: Cardiolipin synthase (CRLS1)

## Linked pathways
Glycolysis via Dihydroxyacetone phosphate

## References
PMID 16678169, PMID 21173190, PMID 22409430, PMID 18238778, PMID 16460752, PMID 24549054, PMID 7772607, PMID 14702039, PMID 17974005